Path2Models BMID000000141959: Aflatoxin biosynthesis
Organism: Hyphomonas neptunium (strain ATCC 15444)
1 reaction and 4 genes.
The model assigns no subsystems; reactions are grouped by the KEGG pathway of their KEGG reaction, so a group may be only a fragment of its pathway. Arrows are two-way because the pipeline did not curate directions.

1. Acetyl-CoA:carbon-dioxide ligase (ADP-forming), EC 6.4.1.2
   H(+) + malonyl-CoA(5-) + ADP + phosphate <-> acetyl-CoA(4-) + ATP + bicarbonate  (intracellular)
   Genes: HNE_1156 or HNE_2249 or HNE_2250 or HNE_3473
   KEGG R00742